P3_C10 (Mvgnu/glyclact): Arginine and proline metabolism
Organism: an organism or community that the file does not name
31 reactions and 50 genes.
The model file names no subsystems; reactions are grouped by the subsystem or pathway that their identifiers have in BiGG, VMH, KEGG or MetaCyc, so a group may be only a fragment of its pathway.

- N2-Acetyl-L-ornithine + H2O -> Acetate + Ornithine in the cytosol. Acetylornithine deacetylase (EC 3.5.1.14, 3.5.1.16), encoded by DEICAJGL_03159 or DEICAJGL_03847.
- Ornithine <-> Ammonium + L-Proline in the cytosol. Ornithine cyclodeaminase (EC 4.3.1.12), encoded by DEICAJGL_05632.
- NAD+ + L-Proline -> 1-Pyrroline-5-carboxylate + 2 H+ + NADH in the cytosol. Proline oxidase  L proline  NAD (EC 1.5.1.2, 1.5.99.8), encoded by DEICAJGL_00476.
- 1-Pyrroline-5-carboxylate + 2 H2O + NAD+ -> L-Glutamate + H+ + NADH in the cytosol. 1-pyrroline-5-carboxylate dehydrogenase (EC 1.2.1.88, 1.5.1.12), encoded by DEICAJGL_02756.
- Acetyl-CoA + L-Glutamate -> N-Acetyl-L-glutamate + CoA + H+ in the cytosol. N-acetylglutamate synthase (EC 2.3.1.1), encoded by DEICAJGL_03831 or DEICAJGL_04230 or DEICAJGL_05963.
- N-Acetyl-L-glutamate + ATP -> N-Acetyl-L-glutamyl 5-phosphate + ADP in the cytosol. Acetylglutamate kinase (EC 2.7.2.8), encoded by DEICAJGL_03830.
- N-Acetyl-L-glutamate 5-semialdehyde + NADP+ + Phosphate <-> N-Acetyl-L-glutamyl 5-phosphate + H+ + NADPH in the cytosol. N-acetyl-g-glutamyl-phosphate reductase (EC 1.2.1.38), encoded by DEICAJGL_03832.
- N2-Acetyl-L-ornithine + 2-Oxoglutarate <-> N-Acetyl-L-glutamate 5-semialdehyde + L-Glutamate in the cytosol. Acetylornithine transaminase (EC 2.6.1.11), encoded by DEICAJGL_01121 or DEICAJGL_03829.
- ATP + L-Glutamate -> ADP + L-Glutamate 5-phosphate in the cytosol. Glutamate 5-kinase (EC 2.7.2.11), encoded by DEICAJGL_01088.
- L-Glutamate 5-phosphate + H+ + NADPH -> L-Glutamate 5-semialdehyde + NADP+ + Phosphate in the cytosol. Glutamate-5-semialdehyde dehydrogenase (EC 1.2.1.41), encoded by DEICAJGL_01087.
- 2-Oxoglutarate + Ornithine <-> L-Glutamate 5-semialdehyde + L-Glutamate in the cytosol. Ornithine transaminase (EC 2.6.1.13), encoded by DEICAJGL_01121 or DEICAJGL_02953.
- 1-Pyrroline-5-carboxylate + 2 H+ + NADPH -> NADP+ + L-Proline in the cytosol. Pyrroline-5-carboxylate reductase (EC 1.5.1.2), encoded by DEICAJGL_01090 or DEICAJGL_01229 or DEICAJGL_03836 or DEICAJGL_04529 or DEICAJGL_05177.
- L-Proline <-> D-Proline + H+ in the cytosol. PROR, encoded by DEICAJGL_01599 or DEICAJGL_05383.
- 1-Pyrroline-5-carboxylate + 2 H+ + NADH -> NAD+ + L-Proline in the cytosol. Pyrroline-5-carboxylate reductase(nadh) (EC 1.5.1.2, 1.5.99.8), encoded by DEICAJGL_01229.
- S-Adenosyl-L-methionine + H+ -> S-Adenosylmethioninamine + CO2 in the cytosol. Adenosylmethionine decarboxylase (EC 4.1.1.50), encoded by DEICAJGL_03360.
- S-Adenosylmethioninamine + Putrescine -> 5-Methylthioadenosine + H+ + Spermidine in the cytosol. Spermidine synthase (EC 2.5.1.16), encoded by DEICAJGL_00136.
- 5-Methylthioadenosine + H2O -> 5-Methylthio-D-ribose + Adenine in the cytosol. Methylthioadenosine nucleosidase (EC 3.2.2.16, 3.2.2.9), encoded by DEICAJGL_01633 or DEICAJGL_01866 or DEICAJGL_05267.
- 5-Methylthio-D-ribose + ATP -> 5-Methylthio-5-deoxy-D-ribose 1-phosphate + ADP + H+ in the cytosol. 5-methylthioribose kinase (EC 2.7.1.100), encoded by DEICAJGL_01007.
- 5-Methylthio-5-deoxy-D-ribose 1-phosphate <-> 5-Methylthio-5-deoxy-D-ribulose 1-phosphate in the cytosol. 5-methylthioribose-1-phosphate isomerase (EC 5.3.1.23), encoded by DEICAJGL_01006 or DEICAJGL_02796.
- 5-Methylthio-5-deoxy-D-ribulose 1-phosphate -> 2,3-diketo-5-methylthio-1-phosphopentane + H2O in the cytosol. 5-Methylthio-5-deoxy-D-ribulose 1-phosphate dehydratase (EC 4.2.1.109), encoded by DEICAJGL_01014.
- H2O + L-Prolinylglycine -> Glycine + L-Proline in the cytosol. Aminopeptidase (pro-gly), encoded by DEICAJGL_05703.
- L-Aspartate + ATP + L-Citrulline -> AMP + N(omega)-(L-Arginino)succinate + H+ + Diphosphate in the cytosol. Argininosuccinate synthase (EC 6.3.4.5), encoded by DEICAJGL_03311.
- N(omega)-(L-Arginino)succinate <-> L-Arginine + Fumarate in the cytosol. Argininosuccinate lyase (EC 4.3.2.1), encoded by DEICAJGL_03312 or DEICAJGL_03753.
- L-Arginine + H+ -> Agmatine + CO2 in the cytosol. Arginine decarboxylase (EC 4.1.1.19), encoded by DEICAJGL_00931.
- Agmatine + H2O -> Putrescine + Urea in the cytosol. Agmatinase (EC 3.5.3.11), encoded by DEICAJGL_00137.
- 2-Oxoglutarate + Putrescine -> 4-Aminobutanal + L-Glutamate in the cytosol. Putrescine Transaminase (EC 2.6.1.29, 2.6.1.82), encoded by DEICAJGL_02381.
- 4-Aminobutanal + H2O + NAD+ -> 4-Aminobutanoate + 2 H+ + NADH in the cytosol. Aminobutyraldehyde dehydrogenase (EC 1.2.1.-, 1.2.1.19, 1.2.1.3), encoded by DEICAJGL_03748 or DEICAJGL_04038 or DEICAJGL_04788.
- 4-Aminobutanoate + 2-Oxoglutarate -> L-Glutamate + Succinic semialdehyde in the cytosol. 4-aminobutyrate transaminase (EC 2.6.1.19), encoded by DEICAJGL_02163 or DEICAJGL_02772 or DEICAJGL_03965.
- H2O + NAD+ + Succinic semialdehyde -> 2 H+ + NADH + Succinate in the cytosol. Succinate-semialdehyde dehydrogenase (NAD) (EC 1.2.1.16, 1.2.1.24), encoded by DEICAJGL_02159 or DEICAJGL_02206 or DEICAJGL_02774.
- H2O + NADP+ + Succinic semialdehyde -> 2 H+ + NADPH + Succinate in the cytosol. Succinate-semialdehyde dehydrogenase (NADP) (EC 1.2.1.16, 1.2.1.79), encoded by DEICAJGL_02159 or DEICAJGL_02774 or DEICAJGL_04210.
- 2 ATP + L-Glutamine + H2O + Bicarbonate -> 2 ADP + Carbamoyl phosphate + L-Glutamate + 2 H+ + Phosphate in the cytosol. Carbamoyl-phosphate synthase (glutamine-hydrolysing) (EC 6.3.5.5), encoded by DEICAJGL_00851 and DEICAJGL_00852.